Inositol phosphate metabolism in Staphylococcus aureus 3957
Subsystem of AGORA2 Staphylococcus aureus 3957, a genome-scale metabolic model of Staphylococcus aureus 3957, version 2.01. It holds 3 reactions and 1 gene.

- H2O + 1D-myo-inositol 1-phosphate(2-) => myo-inositol + phosphate in the cytosol. Myo-Inositol 1-Phosphatase (EC 3.1.3.25), encoded by G348_RS0109185. Rhea 27673; KEGG R01185; MetaNetX MNXR101570.
- H2O + 1D-myo-inositol 3-phosphate(2-) => myo-inositol + phosphate in the cytosol. Myo-Inositol 3-Phosphatase (EC 3.1.3.25), encoded by G348_RS0109185. Rhea 30742; KEGG R01187; MetaNetX MNXR101574.
- H2O + 1D-myo-inositol 4-phosphate(2-) => myo-inositol + phosphate in the cytosol. Myo-Inositol 4-Phosphatase (EC 3.1.3.25), encoded by G348_RS0109185. Rhea 30738; KEGG R01186; MetaNetX MNXR101579.